One subsystem of Path2Models BMID000000141027, a genome-scale metabolic model of Halalkalicoccus jeotgali (strain DSM 18796 / CECT 7217 / JCM 14584 / KCTC 4019 / B3): 7 reactions and 6 genes.
The model assigns no subsystems; reactions are grouped by the KEGG pathway of their KEGG reaction, so a group may be only a fragment of its pathway. Arrows are two-way because the pipeline did not curate directions.

1. Thiamin hydrolase, EC 3.5.99.2
   H2O + Thiamine <=> H(+) + 4-amino-5-hydroxymethyl-2-methylpyrimidine + 5-(2-hydroxyethyl)-4-methylthiazole  (intracellular)
   Genes: tenA [HacjB3_01130] or HACJB3_RS01115 [HacjB3_01135]

2. ATP:4-amino-5-hydroxymethyl-2-methylpyrimidine 5-phosphotransferase, EC 2.7.1.49
   H(+) + ADP + 4-amino-2-methyl-5-phosphonatomethylpyrimidine(2-) <=> ATP + 4-amino-5-hydroxymethyl-2-methylpyrimidine  (intracellular)
   Genes: thiD [HacjB3_14355]

3. L-cysteine:[ThiI] sulfurtransferase, EC 2.8.1.7
   L-cysteine zwitterion + [Enzyme]-cysteine <=> L-alanine zwitterion + [Enzyme]-S-sulfanylcysteine  (intracellular)
   Genes: HACJB3_RS01335 [HacjB3_01375]

4. R07461
   [Enzyme]-S-sulfanylcysteine + C15813 <=> C15814  (intracellular)
   Genes: HACJB3_RS07620 [HacjB3_07915]

5. ATP:4-amino-2-methyl-5-phosphomethylpyrimidine phosphotransferase, EC 2.7.4.7
   2-Methyl-4-amino-5-hydroxymethylpyrimidine diphosphate + ADP <=> ATP + 4-amino-2-methyl-5-phosphonatomethylpyrimidine(2-)  (intracellular)
   Genes: thiD [HacjB3_14355]

6. ATP:thiamin-phosphate phosphotransferase, EC 2.7.4.16
   ATP + thiamine(1+) monophosphate(2-) <=> ADP + Thiamine diphosphate  (intracellular)
   Genes: thiL [HacjB3_04280]

7. Thiamin diphosphate phosphohydrolase, EC 3.6.1.15
   H2O + Thiamine diphosphate <=> H(+) + thiamine(1+) monophosphate(2-) + phosphate  (intracellular)
   Genes: thiL [HacjB3_04280]

Genes: thiL, tenA, HACJB3_RS01115, HACJB3_RS07620, HACJB3_RS01335, thiD

Subsystem: Thiamine metabolism